SRR9206461.asm1 (Gibbons-Lab/2021_microbiome_course_data): Fatty Acid Degradation
Organism: an organism or community that the file does not name
5 reactions and 6 genes.
The model file names no subsystems; reactions are grouped by the subsystem or pathway that their identifiers have in BiGG, VMH, KEGG or MetaCyc, so a group may be only a fragment of its pathway.

reaction | equation | compartment | EC | gene rule | PMID
ACOAD1: Acyl-CoA dehydrogenase (butanoyl-CoA) | Crotonoyl-CoA + H+ + NADH → Butanoyl-CoA + NAD+ | cytosol | 1.3.1.44, 1.3.1.9, 1.3.99.2 | k141_35_154 | -
ACOAD2: Acyl-CoA dehydrogenase (hexanoyl-CoA) | H+ + Trans-Hex-2-enoyl-CoA + NADH ⇌ Hexanoyl-CoA (n-C6:0CoA) + NAD+ | cytosol | 1.3.1.44 | k141_35_154 | -
ACOAD3: Acyl-CoA dehydrogenase (octanoyl-CoA) | NAD+ + Octanoyl-CoA (n-C8:0CoA) ⇌ H+ + NADH + Trans-Oct-2-enoyl-CoA | cytosol | 1.3.99.3 | k141_35_154 | -
FACOAL140: Fatty acid  CoA ligase  tetradecanoate | ATP + CoA + Tetradecanoate (n-C14:0) → AMP + Diphosphate + Tetradecanoyl-CoA (n-C14:0CoA) | cytosol | - | k141_11_32 or k141_37_121 or k141_56_28 or k141_59_173 or k141_62_73 | -
ACOAD6: Acyl-CoA dehydrogenase (tetradecanoyl-CoA) | NAD+ + Tetradecanoyl-CoA (n-C14:0CoA) ⇌ H+ + NADH + Trans-Tetradec-2-enoyl-CoA | cytosol | 1.3.99.3 | k141_35_154 | -